Cysteine and methionine metabolism in Saccharomyces cerevisiae
Subsystem of Saccharomyces cerevisiae-M-839.6428285154686 (SandraCastilloPriego/CarveFungi), a genome-scale metabolic model of Saccharomyces cerevisiae. It holds 19 reactions and 20 genes.
The model file names no subsystems; reactions are grouped by the subsystem or pathway that their identifiers have in BiGG, VMH, KEGG or MetaCyc, so a group may be only a fragment of its pathway.

1. Acetyl-CoA:L-homoserine O-acetyltransferase (2.3.1.31)
   acetyl-CoA(4-) + L-homoserine zwitterion <=> O-acetyl-L-homoserine zwitterion + coenzyme A(4-)  (cytosol)
   KEGG R01776

2. O-Acetyl-L-homoserine succinate-lyase (adding cysteine) (2.5.1.48)
   O-acetyl-L-homoserine zwitterion + L-cysteine zwitterion => acetate + L-cystathionine dizwitterion + H+  (cytosol)
   Genes: NP_013628.1 or NP_012664.1
   KEGG R03217

3. L-cystathionine L-homocysteine-lyase (deaminating; pyruvate-forming), EC 4.4.1.8, 4.4.1.13
   L-cystathionine dizwitterion + water => ammonium + L-homocysteine zwitterion + pyruvate  (cytosol)
   Genes: NP_011331.3
   KEGG R01286

4. S-Adenosyl-L-methionine:L-homocysteine S-methyltransferase (2.1.1.10)
   S-adenosyl-L-methionine zwitterion + L-homocysteine zwitterion => S-adenosyl-L-homocysteine zwitterion + 2 H+ + L-methionine zwitterion  (cytosol)
   Genes: NP_013038.1 or NP_015050.1
   KEGG R00650

5. S-Adenosyl-L-homocysteine hydrolase (3.3.1.1)
   S-adenosyl-L-homocysteine zwitterion + water + H+ <=> adenosine + L-homocysteine zwitterion  (cytosol)
   Genes: NP_010961.3
   KEGG R00192

6. ATP:L-methionine S-adenosyltransferase (2.5.1.6)
   ATP(4-) + water + L-methionine zwitterion => S-adenosyl-L-methionine zwitterion + hydrogenphosphate + diphosphate(3-)  (cytosol)
   Genes: NP_013281.1 or NP_010790.3
   KEGG R00177

7. S-adenosyl-L-methionine carboxy-lyase [S-adenosyl 3-(methylsulfanyl)propylamine-forming] (4.1.1.50)
   S-adenosyl-L-methionine zwitterion + H+ => S-adenosylmethioninaminium + carbon dioxide  (cytosol)
   Genes: NP_014590.1
   KEGG R00178

8. S-adenosylmethioninamine:putrescine 3-aminopropyltransferase (2.5.1.16)
   S-adenosylmethioninaminium + putrescine => 5'-S-methyl-5'-thioadenosine + H+ + spermidine(3+)  (cytosol)
   Genes: NP_014448.1
   KEGG R01920

9. S-methyl-5'-thioadenosine:phosphate S-methyl-5-thio-D-ribosyl-transferase (2.4.2.28)
   5'-S-methyl-5'-thioadenosine + hydrogenphosphate => S-methyl-5-thio-alpha-D-ribose 1-phosphate(2-) + adenine  (cytosol)
   Genes: NP_013117.1
   KEGG R01402

10. 5-methylthio-5-deoxy-D-ribose-1-phosphate ketol-isomerase (5.3.1.23)
   S-methyl-5-thio-alpha-D-ribose 1-phosphate(2-) <=> S-methyl-5-thio-D-ribulose 1-phosphate(2-)  (cytosol)
   Genes: NP_015443.1
   KEGG R04420

11. S-methyl-5-thio-D-ribulose-1-phosphate hydro-lyase (4.2.1.109)
   S-methyl-5-thio-D-ribulose 1-phosphate(2-) => 5-(methylsulfanyl)-2,3-dioxopentyl phosphate(2-) + water  (cytosol)
   Genes: NP_012558.3
   KEGG R07392

12. 5-(methylthio)-2,3-dioxopentyl-phosphate phosphohydrolase (isomerizing) (3.1.3.77)
   5-(methylsulfanyl)-2,3-dioxopentyl phosphate(2-) + water => 1,2-dihydroxy-5-(methylthio)pent-1-en-3-one + hydrogenphosphate  (cytosol)
   Genes: NP_010876.2
   KEGG R07395

13. 1.2-dihydroxy-5-(methylthio)pent-1-en-3-one:oxygen oxidoreductase (formate- and CO-forming) (1.13.11.53)
   1,2-dihydroxy-5-(methylthio)pent-1-en-3-one + dioxygen => carbon monoxide + formate + 2 H+ + 3-(methylthio)propionate  (cytosol)
   Genes: NP_013722.1
   KEGG R07363

14. 1,2-dihydroxy-5-(methylthio)pent-1-en-3-one:oxygen oxidoreductase (formate-forming), EC 1.13.11.54
   1,2-dihydroxy-5-(methylthio)pent-1-en-3-one + dioxygen => 4-methylthio-2-oxobutanoate + formate + 2 H+  (cytosol)
   Genes: NP_013722.1
   KEGG R07364

15. L-methionine:2-oxo-acid aminotransferase, EC 2.6.1.5, 2.6.1.57
   2-oxoglutarate + L-methionine zwitterion <=> 4-methylthio-2-oxobutanoate + L-glutamate  (cytosol)
   Genes: NP_011313.1
   KEGG R07396

16. S-adenosylmethioninamine:spermidine 3-aminopropyltransferase (2.5.1.16|2.5.1.22)
   S-adenosylmethioninaminium + spermidine(3+) => 5'-S-methyl-5'-thioadenosine + H+ + spermine(4+)  (cytosol)
   Genes: NP_013247.1 or NP_014448.1
   KEGG R02869

17. O-acetyl-L-homoserine:hydrogen sulfide S-(3-amino-3-carboxypropyl)transferase (2.5.1.49)
   O-acetyl-L-homoserine zwitterion + hydrogen sulfide => acetate + H+ + L-homocysteine zwitterion  (cytosol)
   Genes: NP_013406.1
   KEGG R01287

18. L-serine hydro-lyase (4.3.1.17)
   L-serine zwitterion <=> dehydroalanine + water  (cytosol)
   Genes: NP_001018030.1
   KEGG R00590

19. L-cysteine hydrogen-sulfide-lyase (deaminating pyruvate-forming) (4.4.1.1)
   L-cysteine zwitterion + water => hydrogen sulfide + ammonium + pyruvate  (cytosol)
   Genes: NP_009390.1
   KEGG R00782